Cysteine Metabolism in an organism or community that the file does not name
Subsystem of ST32122_grampos_2022gapclosed (jeremymchacon/comets_protocols), a genome-scale metabolic model of an organism or community that the file does not name. It holds 13 reactions and 28 genes.
The model file names no subsystems; reactions are grouped by the subsystem or pathway that their identifiers have in BiGG, VMH, KEGG or MetaCyc, so a group may be only a fragment of its pathway.

1. Alanyl aminopeptidase (cys-gly) (AMPTASECG), EC 3.4.13.18
   Cys-Gly + H2O => L-Cysteine + Glycine  (cytosol)
   Genes: G_ST2767716007 or ST2767718911 or ST2767719523 or ST2767722708

2. Cysteine synthase  Thiosulfate (AHSERL4), EC 2.5.1.47, 2.5.1.49, 4.2.99.8
   O-Acetyl-L-serine + Reduced thioredoxin + Thiosulfate <=> Acetate + L-Cysteine + H+ + Sulfite + Oxidized thioredoxin  (cytosol)

3. Cysteine Desulfhydrase (CYSDS), EC 4.4.1.8
   L-Cysteine + H2O => Hydrogen sulfide + Ammonium + Pyruvate  (cytosol)
   Genes: G_ST2767714128 or ST2767719853 or ST2767720730

4. Cysteine synthase (CYSS), EC 2.5.1.65
   O-Acetyl-L-serine + Hydrogen sulfide => Acetate + L-Cysteine + H+  (cytosol)
   Genes: G_ST2767716014 or ST2767718590 or ST2767720860 or ST2767721193 or ST2767721977

5. Cysteine desulfurase (CYSDSF)
   L-Cysteine => L-Alanine + Sulfur  (cytosol)
   Genes: ST2767719544

6. Cysteine transaminase (CYSTA), EC 2.6.1.3
   2-Oxoglutarate + L-Cysteine <=> L-Glutamate + Mercaptopyruvate  (cytosol)
   Genes: ST2767716204

7. Sulfite reductase  NADPH2 (SULR), EC 1.8.1.2
   5 H+ + 3 Nicotinamide adenine dinucleotide phosphate - reduced + Sulfite => 3 H2O + Hydrogen sulfide + 3 Nicotinamide adenine dinucleotide phosphate  (cytosol)
   Genes: ST2767712693

8. Sulfate adenyltransferase (SADT2), EC 2.7.7.4
   ATP + GTP + H2O + Sulfate => Adenosine 5'-phosphosulfate + GDP + Phosphate + Diphosphate  (cytosol)
   Genes: G_ST2767716708 or ST2767716709 or (G_ST2767715211 and ST2767715212)

9. Adenylyl-sulfate kinase (ADSK), EC 2.7.1.25
   Adenosine 5'-phosphosulfate + ATP => ADP + H+ + 3'-Phosphoadenylyl sulfate  (cytosol)
   Genes: G_ST2767715210 or (G_ST2767715211 and ST2767715212)

10. Phosphoadenylyl-sulfate reductase (thioredoxin) (PAPSR), EC 1.8.4.8
   3'-Phosphoadenylyl sulfate + Reduced thioredoxin => 2 H+ + Adenosine 3',5'-bisphosphate + Sulfite + Oxidized thioredoxin  (cytosol)
   Genes: G_ST2767713931 or ST2767715209 or ST2767717553 or ST2767721917 or ST2767722107

11. 3',5'-bisphosphate nucleotidase (BPNT), EC 3.1.3.7
   H2O + Adenosine 3',5'-bisphosphate => AMP + Phosphate  (cytosol)

12. Serine O-acetyltransferase (SERAT), EC 2.3.1.30
   Acetyl-CoA + L-Serine <=> O-Acetyl-L-serine + Coenzyme A  (cytosol)
   Genes: ST2767719832

13. O-acetyl-L-serine sulfhydrylase (SLCYSS), EC 2.5.1.47
   O-Acetyl-L-serine + Thiosulfate => Acetate + S-Sulfo-L-cysteine  (cytosol)
   Genes: G_ST2767715988 or ST2767716014

Genes: G_ST2767715210, G_ST2767715211, ST2767715212, G_ST2767716007, ST2767718911, ST2767719523, ST2767722708, G_ST2767714128, ST2767719853, ST2767720730, ST2767719544, G_ST2767716014, ST2767718590, ST2767720860, ST2767721193, ST2767721977, ST2767716204, G_ST2767713931, ST2767715209, ST2767717553, ST2767721917, ST2767722107, G_ST2767716708, ST2767716709, ST2767719832, G_ST2767715988, ST2767716014, ST2767712693